1263005.0 (lanl/friendlyNets): Valine, leucine and isoleucine degradation
Organism: Firmicutes bacterium CAG:145
6 reactions and 3 genes.
The model file names no subsystems; reactions are grouped by the subsystem or pathway that their identifiers have in BiGG, VMH, KEGG or MetaCyc, so a group may be only a fragment of its pathway.

reaction | equation | compartment | EC | gene rule | PMID
rxn01575_c0: L-Isoleucine:2-oxoglutarate aminotransferase | L-Isoleucine + 2-Oxoglutarate <=> 3MOP + L-Glutamate | cytosol | 2.6.1.42 | CDB02462.1 | -
rxn00903_c0: L-Valine:2-oxoglutarate aminotransferase | L-Valine + 2-Oxoglutarate <=> L-Glutamate + 3-Methyl-2-oxobutanoate | cytosol | 2.6.1.42, 2.6.1.6 | CDB02462.1 | -
rxn00806_c0: L-Leucine:2-oxoglutarate aminotransferase | 2-Oxoglutarate + L-Leucine <=> 4MOP + L-Glutamate | cytosol | 2.6.1.42, 2.6.1.6, 2.6.1.67 | CDB02462.1 | -
rxn02949_c0: (S)-3-Hydroxyisobutyryl-CoA hydro-lyase | Methacrylyl-CoA + H2O <=> (S)-3-Hydroxyisobutyryl-CoA | cytosol | 4.2.1.17 | CDB03524.1 | -
rxn02934_c0: (2S,3S)-3-Hydroxy-2-methylbutanoyl-CoA hydro-liase | 2-methyl-3-hydroxy-butyryl-CoA <=> Tiglyl-CoA + H2O | cytosol | 4.2.1.17 | CDB03524.1 | -
rxn00676_c0: acetyl-CoA:propanoyl-CoA 2-C-acetyltransferase | Acetyl-CoA + Propionyl-CoA <=> 2-Methylacetoacetyl-CoA + CoA | cytosol | 2.3.1.16, 2.3.1.9 | CDB01979.1 | -

Genes: CDB02462.1, CDB03524.1, CDB01979.1